Glycerolipid metabolism in Chlamydia trachomatis serovar G (strain G/11074)
Subsystem of Path2Models BMID000000142501, a genome-scale metabolic model of Chlamydia trachomatis serovar G (strain G/11074). It holds 2 reactions and 7 genes.
The model assigns no subsystems; reactions are grouped by the KEGG pathway of their KEGG reaction, so a group may be only a fragment of its pathway. Arrows are two-way because the pipeline did not curate directions.

- a 1,2-diacylglycerol-3-phosphate + CoA ⇌ 1-acyl-sn-glycerol 3-phosphate + acyl-CoA in the intracellular. acyl-CoA:1-acyl-sn-glycerol-3-phosphate 2-O-acyltransferase (EC 2.3.1.51), encoded by G11074_02370 or G11074_04100 or MetaCyc_GJU4_480_MONOMER or MetaCyc_GJU4_824_MONOMER. KEGG R02241.
- CoA + 1-acyl-sn-glycerol 3-phosphate ⇌ acyl-CoA + sn-glycerol 3-phosphate(2-) in the intracellular. acyl-CoA:sn-glycerol-3-phosphate 1-O-acyltransferase (EC 2.3.1.15), encoded by G11074_04275 or G11074_04295 or MetaCyc_GJU4_858_MONOMER. KEGG R00851.